One subsystem of Dermacoccus_nishinomiyaensis (opencobra/cobratoolbox), a genome-scale metabolic model of Dermacoccus nishinomiyaensis: 7 reactions and 7 genes.

reaction | equation | compartment | EC | gene rule | PMID
L-arabinitol:NADP oxidoreductase | NADP+ + L-arabinitol <-> H+ + NADPH + L-arabinose | cytosol | - | g.244937.CDS.2227 | -
L-arabinose isomerase | L-arabinose <-> L-Ribulose | cytosol | 5.3.1.4, 5.3.1.5 | g.244937.CDS.2418 | -
L-ribulose-5-phosphate 3-epimerase | L-Ribulose 5-phosphate <-> L-Xylulose 5-phosphate | cytosol | - | g.244937.CDS.1301 or g.244937.CDS.301 | -
Ribulose isomerase, irreversible | D-ribulose -> D-Arabinose | cytosol | - | unknown gene | -
Rhamnulose-1-phosphate aldolase (xylulose-1-phosphate) | L-Xylulose 1-phosphate -> glycolaldehyde + Dihydroxyacetone phosphate | cytosol | - | g.244937.CDS.2276 | -
UDPglucoseNAD+ oxidoreductase | H2O + 2 NAD+ + UDPglucose <-> 3 H+ + 2 NADH + UDP-D-glucuronate | cytosol | - | g.244937.CDS.2070 | -
xylose isomerase | aldehydo-D-xylose <-> D-xylulose | cytosol | 5.3.1.5 | g.244937.CDS.996 | -

Genes: g.244937.CDS.2227, g.244937.CDS.2418, g.244937.CDS.1301, g.244937.CDS.301, g.244937.CDS.2276, g.244937.CDS.2070, g.244937.CDS.996

Subsystem: Pentose and glucuronate interconversions